starch degradation,Starch and sucrose metabolism in an organism or community that the file does not name
Subsystem of ArabidopsisCoreModel (emilpaulitz/PCM), a genome-scale metabolic model of an organism or community that the file does not name. It holds 5 reactions and 3 genes.

1. amylase, EC 3.2.1.1, 3.2.1.2
   H2O + Starch, X+5 glucose units → Starch, X+3 glucose units + Maltose  (chloroplast)

2. disproportionating enzyme, EC 2.4.1.25
   Maltose + Starch, X+1 glucose units → Starch, X+2 glucose units + D-Glucose  (chloroplast)
   Genes: LOC107803132

3. disproportionating enzyme, EC 2.4.1.25
   Starch, X+2 glucose units + Maltose → Starch, X+3 glucose units + D-Glucose  (chloroplast)
   Genes: LOC107803132

4. disproportionating enzyme, EC 2.4.1.25
   2 Starch, X+3 glucose units → D-Glucose + Starch, X+5 glucose units  (chloroplast)
   Genes: LOC107803132

5. (starch) phosphorylase, EC 3.2.1.1, 2.4.1.1
   Orthophosphate + Starch, X+2 glucose units → Starch, X+1 glucose units + Glucose 1-phosphate  (chloroplast)
   Genes: At1g69830 and NW_015823877.1_prot_XP_016501666.1_15375